One subsystem of Path2Models BMID000000142168, a genome-scale metabolic model of Helicobacter pylori (strain Lithuania75): 1 reaction and 1 gene.
The model assigns no subsystems; reactions are grouped by the KEGG pathway of their KEGG reaction, so a group may be only a fragment of its pathway. Arrows are two-way because the pipeline did not curate directions.

1. D-glyceraldehyde-3-phosphate aldose-ketose-isomerase, EC 5.3.1.1
   glycerone phosphate <-> D-glyceraldehyde 3-phosphate  (intracellular)
   Genes: HPLT_01015
   KEGG R01015

Subsystem: Inositol phosphate metabolism